Model Exported from COBRA Toolbox (emilpaulitz/PCM): MetaCyc:gamma-glutamyl cycle (plant pathway)
Organism: an organism or community that the file does not name
4 reactions and 7 genes.

1. L-cysteinylglycine dipeptidase (R00899), EC 3.4.11.1, 3.4.11.2, 3.4.11.23, 3.4.13.-
   H2O, water + Cys-Gly → Glycine + Cysteine  (chloroplast)
   Genes: LOC11439557 or LOC25488371
   Note: Imported from aragem model, gpr from Uniprot

2. gamma-L-glutamyl-L-cysteine:glycine ligase (ADP-forming) (R00497), EC 6.3.2.3
   Adenosine 5-triphosphate + Glycine + gamma-L-Glutamyl-L-cysteine → Adenosine 5-diphosphate + Orthophosphate + Glutathione + 2 H+, proton  (chloroplast)
   Note: Imported from aragem model, gpr from Uniprot

3. L-glutamate:L-cysteine gamma-ligase (ADP-forming) (R00894), EC 6.3.2.2
   Adenosine 5-triphosphate + Glutamate + Cysteine → Adenosine 5-diphosphate + Orthophosphate + gamma-L-Glutamyl-L-cysteine  (chloroplast)
   Genes: LOC11441054 or lcl_NC_053049.1_prot_XP_003630512.1_4693 or lcl_NC_053049.1_prot_XP_039684635.1_4692

4. 5-oxo-L-proline amidohydrolase (ATP-hydrolysing) (R00251), EC 3.5.2.9
   2 H2O, water + Adenosine 5-triphosphate + 5-Oxoproline → Adenosine 5-diphosphate + Orthophosphate + Glutamate + 2 H+, proton  (chloroplast)
   Genes: Potri.017G124400 or Potri.004G091000
   Note: Evidence and GPR from Uniprot or BRENDA